One subsystem of 16bestgem Thalassiosira pseudonana, a genome-scale metabolic model of Thalassiosira pseudonana: 12 reactions and 51 genes.

reaction | equation | compartment | EC | gene rule | PMID
fructose-bisphosphate aldolase | β-D-fructofuranose 1,6-bisphosphate ⇌ D-glyceraldehyde 3-phosphate + glycerone phosphate | cytosol | - | (THAPSDRAFT_19099) or (THAPSDRAFT_270396) or (THAPSDRAFT_9617) or (THAPSDRAFT_270288) or (THAPSDRAFT_22768) or (THAPSDRAFT_270396 and THAPSDRAFT_270288 and THAPSDRAFT_21748) or (THAPSDRAFT_10142) or (THAPSDRAFT_11761) or (THAPSDRAFT_21748) or (THAPSDRAFT_32736) | -
fructose-bisphosphate aldolase | D-sedoheptulose 1,7-bisphosphate ⇌ glycerone phosphate + D-erythrose 4-phosphate | cytosol | - | (THAPSDRAFT_270396) or (THAPSDRAFT_270288) or (THAPSDRAFT_11761) or (THAPSDRAFT_21748) or (THAPSDRAFT_9617) or (THAPSDRAFT_22768) or (THAPSDRAFT_10142) or (THAPSDRAFT_19099) or (THAPSDRAFT_32736) or (THAPSDRAFT_270396 and THAPSDRAFT_270288 and THAPSDRAFT_21748) | -
triosephosphate isomerase/glyceraldehyde-3-phosphate dehydrogenase precursor | D-glyceraldehyde 3-phosphate ⇌ glycerone phosphate | cytosol | - | (THAPSDRAFT_36462) or (THAPS_30380) or (THAPSDRAFT_28239) or (THAPSDRAFT_40958) or (THAPS_7229) or (THAPS_7229 and THAPSDRAFT_40958) or (THAPSDRAFT_39901) | -
transketolase | D-erythrose 4-phosphate + D-xylulose 5-phosphate ⇌ β-D-fructofuranose 6-phosphate + D-glyceraldehyde 3-phosphate | cytosol | - | (THAPSDRAFT_21175) or (THAPS_270312) or (THAPSDRAFT_26678) or (THAPSDRAFT_41005 and THAPSDRAFT_16169 and THAPSDRAFT_32983 and THAPSDRAFT_16241) | -
transketolase | D-sedoheptulose 7-phosphate + D-glyceraldehyde 3-phosphate ⇌ D-ribose 5-phosphate + D-xylulose 5-phosphate | cytosol | - | (THAPSDRAFT_26678) or (THAPS_270312) or (THAPSDRAFT_21175) or (THAPSDRAFT_41005 and THAPSDRAFT_16169 and THAPSDRAFT_32983 and THAPSDRAFT_16241) | -
ribose-5-phosphate isomerase | D-ribose 5-phosphate ⇌ D-ribulose 5-phosphate | cytosol | - | (THAPSDRAFT_26046) or (THAPSDRAFT_32252 and THAPSDRAFT_270308) or (THAPSDRAFT_2946) | -
phosphoribulokinase | D-ribulose 5-phosphate + ATP ⇌ H+ + D-ribulose-1,5-bisphosphate + ADP | cytosol | - | THAPSDRAFT_4376 | -
rubisco small subunit small subunit n-methyltransferase | D-ribulose-1,5-bisphosphate + CO2 + H2O → 2 3-phospho-D-glycerate + 2 H+ | cytosol | - | (THAPSDRAFT_bd2088) or (THAPSDRAFT_5135) or (THAPSDRAFT_23725) or (THAPSDRAFT_14655) | -
phosphoglycerate kinase | 3-phospho-D-glycerate + ATP ⇌ 3-phospho-D-glyceroyl phosphate + ADP | cytosol | - | (THAPS_270304 and THAPSDRAFT_42577) or (THAPSDRAFT_262229) or (THAPSDRAFT_33718) or (THAPSDRAFT_36964) or (THAPSDRAFT_39901) or (THAPSDRAFT_25116) or (THAPSDRAFT_35810 and THAPSDRAFT_bd1689 and THAPSDRAFT_264341) or (THAPSDRAFT_263036) or (THAPSDRAFT_269057) | -
ribulose-phosphate 3-epimerase, phosphoribulose epimerase, erythrose-4-phosphate isomerase, phosphoketopentose 3-epimerase, xylulose phosphate 3-epimerase, phosphoketopentose epimerase, ribulose 5-phosphate 3-epimerase, D-ribulose phosphate-3-epimerase, D-ribulose 5-phosphate epimerase, D-ribulose-5-P 3-epimerase, D-xylulose-5-phosphate 3-epimerase, pentose-5-phosphate 3-epimerase | D-ribulose 5-phosphate ⇌ D-xylulose 5-phosphate | cytosol | - | (THAPSDRAFT_270306 and THAPS_6803) or (THAPSDRAFT_269446) | -
D-fructose 1,6-diphosphatase | β-D-fructofuranose 1,6-bisphosphate + H2O → β-D-fructofuranose 6-phosphate + phosphate | cytosol | - | (THAPS_25437) or (THAPSDRAFT_256250) or (THAPSDRAFT_5601) or (THAPS_6942) or (THAPSDRAFT_270391) or (THAPS_25437 and THAPSDRAFT_5601) or (THAPSDRAFT_3415) | -
Sedoheptulose 1,7-bisphosphate 1-phosphohydrolase | H2O + D-sedoheptulose 1,7-bisphosphate → D-sedoheptulose 7-phosphate + phosphate | cytosol | - | THAPSDRAFT_270391 | -

Genes: THAPSDRAFT_26678, THAPS_270312, THAPSDRAFT_21175, THAPSDRAFT_41005, THAPSDRAFT_16169, THAPSDRAFT_32983, THAPSDRAFT_16241, THAPSDRAFT_19099, THAPSDRAFT_270396, THAPSDRAFT_9617, THAPSDRAFT_270288, THAPSDRAFT_22768, THAPSDRAFT_21748, THAPSDRAFT_10142, THAPSDRAFT_11761, THAPSDRAFT_32736, THAPS_25437, THAPSDRAFT_256250, THAPSDRAFT_5601, THAPS_6942, THAPSDRAFT_270391, THAPSDRAFT_3415, THAPS_270304, THAPSDRAFT_42577, THAPSDRAFT_262229, THAPSDRAFT_33718, THAPSDRAFT_36964, THAPSDRAFT_39901, THAPSDRAFT_25116, THAPSDRAFT_35810, THAPSDRAFT_bd1689, THAPSDRAFT_264341, THAPSDRAFT_263036, THAPSDRAFT_269057, THAPSDRAFT_4376, THAPSDRAFT_26046, THAPSDRAFT_32252, THAPSDRAFT_270308, THAPSDRAFT_2946, THAPSDRAFT_bd2088, THAPSDRAFT_5135, THAPSDRAFT_23725, THAPSDRAFT_14655, THAPSDRAFT_270306, THAPS_6803, THAPSDRAFT_269446, THAPSDRAFT_36462, THAPS_30380, THAPSDRAFT_28239, THAPSDRAFT_40958, THAPS_7229

Subsystem: Calvin-Benson-Bassham cycle